iHsaEC21_CLEAN_with_HMPV_VBOF (MSBIDynamics/HMPV-Host-VBOF): Ubiquinone and other terpenoid-quinone biosynthesis
Organism: an organism or community that the file does not name
11 reactions and 6 genes.
The model file names no subsystems; reactions are grouped by the subsystem or pathway that their identifiers have in BiGG, VMH, KEGG or MetaCyc, so a group may be only a fragment of its pathway.

1. 2-OCTAPRENYL-6-OHPHENOL-METHY-RXN (2_45_OCTAPRENYL_45_6_45_OHPHENOL_45_METHY_45_RXN), EC 2.1.1.222
   3-(all-trans-octaprenyl)benzene-1,2-diol + S-Adenosyl-L-methionine <=> S-adenosyl-L-homocysteine + 2-methoxy-6-(all-trans-octaprenyl)phenol + H+  (CCO-CYTOSOL)
   Genes: COQ3

2. RXN-20172 (RXN_45_20172), EC 2.1.1.114
   3-all trans-hexaprenyl-4,5-dihydroxybenzoate + S-Adenosyl-L-methionine <=> S-adenosyl-L-homocysteine + 3-all trans-hexaprenyl-4-hydroxy-5-methoxybenzoate + H+  (CCO-CYTOSOL)
   Genes: COQ3

3. RXN-11757 (RXN_45_11757), EC 2.1.1.114
   a 3,4-dihydroxy-5-all-trans-polyprenylbenzoate + S-Adenosyl-L-methionine <=> S-adenosyl-L-homocysteine + a 3-methoxy-4-hydroxy-5-all-trans-polyprenylbenzoate + H+  (CCO-CYTOSOL)
   Genes: COQ3

4. RXN-12160 (RXN_45_12160), EC 2.1.1.222
   a 3-(all-trans-polyprenyl)benzene-1,2-diol + S-Adenosyl-L-methionine <=> S-adenosyl-L-homocysteine + a 2-methoxy-6-(all-trans-polyprenyl)phenol + H+  (CCO-CYTOSOL)
   Genes: COQ3

5. 2.5.1.39-RXN (2_46_5_46_1_46_39_45_RXN)
   all-trans-nonaprenyl diphosphate + 4-hydroxybenzoate <=> 3-nonaprenyl-4-hydroxybenzoate + Diphosphate  (CCO-CYTOSOL)
   Genes: COQ2

6. RXN-9003 (RXN_45_9003), EC 2.5.1.39
   all-trans-hexaprenyl diphosphate + 4-hydroxybenzoate <=> 3-hexaprenyl-4-hydroxybenzoate + Diphosphate  (CCO-CYTOSOL)
   Genes: COQ2

7. 4OHBENZOATE-OCTAPRENYLTRANSFER-RXN (4OHBENZOATE_45_OCTAPRENYLTRANSFER_45_RXN), EC 2.5.1.39
   all-trans-octaprenyl diphosphate + 4-hydroxybenzoate <=> 3-octaprenyl-4-hydroxybenzoate + Diphosphate  (CCO-CYTOSOL)
   Genes: COQ2

8. RXN-11368 (RXN_45_11368), EC 2.5.1.39
   an isoprenoid diphosphate + 4-hydroxybenzoate <=> a 4-hydroxy-3-polyprenylbenzoate + Diphosphate  (CCO-CYTOSOL)
   Genes: COQ2

9. TYROSINE-AMINOTRANSFERASE-RXN (TYROSINE_45_AMINOTRANSFERASE_45_RXN), EC 2.6.1.27, 2.6.1.5, 2.6.1.57
   L-tyrosine + 2-Oxoglutarate <=> 3-(4-hydroxyphenyl)pyruvate + glutamate  (CCO-CYTOSOL)
   Genes: TAT

10. RXN-10683 (RXN_45_10683), EC 4.1.1.90
   CO2 + phylloquinol + oxygen + a [protein]-alpha-L-glutamate <=> a [protein] 4-carboxy-L-glutamate + H2O + vitamin K 2,3-epoxide + H+  (CCO-CYTOSOL)
   Genes: GGCX

11. 1.1.4.1-RXN (1_46_1_46_4_46_1_45_RXN), EC 1.17.4.4
   a protein with reduced L-cysteine residues + vitamin K 2,3-epoxide <=> a protein with a disulfide bond + H2O + phylloquinone  (CCO-CYTOSOL)
   Genes: VKORC1L1 or VKORC1

Genes: COQ3, COQ2, VKORC1L1, VKORC1, TAT, GGCX